Cardiolipin Biosynthesis CL(14:1(9Z)/14:1(9Z)/20:4(8Z,11Z,14Z,17Z)/22:1(13Z)) (SMP0097095, PW098118)

Organism: Drosophila melanogaster
Category: Metabolite Pathway / Metabolic

Summary
Cardiolipin (CL) is an important component of the inner mitochondrial membrane where it constitutes about 20% of the total lipid composition. It is essential for the optimal function of numerous enzymes that are involved in mitochondrial energy metabolism (Wikipedia). Cardiolipin biosynthesis occurs mainly in the mitochondria, but there also exists an alternative synthesis route for CDP-diacylglycerol that takes place in the endoplasmic reticulum. This second route may supplement this pathway. All membrane-localized enzymes are coloured dark green in the image. First, dihydroxyacetone phosphate (or glycerone phosphate) from glycolysis is used by the cytosolic enzyme glycerol-3-phosphate dehydrogenase [NAD(+)] to synthesize sn-glycerol 3-phosphate. Second, the mitochondrial outer membrane enzyme glycerol-3-phosphate acyltransferase esterifies an acyl-group to the sn-1 position of sn-glycerol 3-phosphate to form 1-acyl-sn-glycerol 3-phosphate (lysophosphatidic acid or LPA). Third, the enzyme 1-acyl-sn-glycerol-3-phosphate acyltransferase converts LPA into phosphatidic acid (PA or 1,2-diacyl-sn-glycerol 3-phosphate) by esterifying an acyl-group to the sn-2 position of the glycerol backbone. PA is then transferred to the inner mitochondrial membrane to continue cardiolipin synthesis. Fourth, magnesium-dependent phosphatidate cytidylyltransferase catalyzes the conversion of PA into CDP-diacylglycerol. Fifth, CDP-diacylglycerol--glycerol-3-phosphate 3-phosphatidyltransferase synthesizes phosphatidylglycerophosphate (PGP). Sixth, phosphatidylglycerophosphatase and protein-tyrosine phosphatase dephosphorylates PGP to form phosphatidylglycerol (PG). Last, cardiolipin synthase catalyzes the synthesis of cardiolipin by transferring a phosphatidyl group from a second CDP-diacylglycerol to PG. It requires a divalent metal cation cofactor.

Proteins
Phosphatidate cytidylyltransferase (CdsA-RA, B6IDT4); BcDNA.GH07066 (mino, Q9Y137); 1-acyl-sn-glycerol-3-phosphate acyltransferase (Agpat1, Q9VYJ4); Glycerol-3-phosphate dehydrogenase [NAD(+)], cytoplasmic (Gpdh, Q9VML0); CDP-diacylglycerol--glycerol-3-phosphate 3-phosphatidyltransferase (PL D, Q9VE36); Phosphatidylglycerophosphatase and protein-tyrosine phosphatase 1 (PTPMT1, Q9VCI6); Probable cardiolipin synthase (CMP-forming) (CLS, Q9VBN4)

Metabolites
CDP-DG(14:1(9Z)/14:1(9Z)); CDP-DG(20:4(8Z,11Z,14Z,17Z)/22:1(13Z)); CL(14:1(9Z)/14:1(9Z)/20:4(8Z,11Z,14Z,17Z)/22:1(13Z)); Coenzyme A; Cytidine monophosphate; Cytidine triphosphate; Dihydroxyacetone phosphate; Glycerol 3-phosphate; Hydrogen Ion; LPA(14:1(9Z)/0:0); Myristoleoyl-CoA; NAD; NADH; PA(14:1(9Z)/14:1(9Z)); PG(14:1(9Z)/14:1(9Z)); PGP(14:1(9Z)/14:1(9Z)); Phosphate; Pyrophosphate; Water

Reactions and transport
1. NADH + Dihydroxyacetone phosphate + Hydrogen Ion => NAD + Glycerol 3-phosphate; enzyme: Glycerol-3-phosphate dehydrogenase [NAD(+)], cytoplasmic (Gpdh)
2. Myristoleoyl-CoA + Glycerol 3-phosphate => Coenzyme A + LPA(14:1(9Z)/0:0); enzyme: BcDNA.GH07066 (mino)
3. Myristoleoyl-CoA + LPA(14:1(9Z)/0:0) => Coenzyme A + PA(14:1(9Z)/14:1(9Z)); enzyme: 1-acyl-sn-glycerol-3-phosphate acyltransferase (Agpat1)
4. Transport: PA(14:1(9Z)/14:1(9Z)) [Mitochondrial Outer Membrane] => PA(14:1(9Z)/14:1(9Z)) [Mitochondrial Inner Membrane]
5. Cytidine triphosphate + PA(14:1(9Z)/14:1(9Z)) => CDP-DG(14:1(9Z)/14:1(9Z)) + Pyrophosphate; enzyme: Phosphatidate cytidylyltransferase (CdsA-RA); EC 2.7.7.41
6. CDP-DG(14:1(9Z)/14:1(9Z)) + Glycerol 3-phosphate => Cytidine monophosphate + PGP(14:1(9Z)/14:1(9Z)); enzyme: CDP-diacylglycerol--glycerol-3-phosphate 3-phosphatidyltransferase (PL D); EC 2.7.8.5
7. Water + PGP(14:1(9Z)/14:1(9Z)) => PG(14:1(9Z)/14:1(9Z)) + Phosphate; enzyme: Phosphatidylglycerophosphatase and protein-tyrosine phosphatase 1 (PTPMT1)
8. CDP-DG(20:4(8Z,11Z,14Z,17Z)/22:1(13Z)) + PG(14:1(9Z)/14:1(9Z)) => Cytidine monophosphate + CL(14:1(9Z)/14:1(9Z)/20:4(8Z,11Z,14Z,17Z)/22:1(13Z)); enzyme: Probable cardiolipin synthase (CMP-forming) (CLS)

Linked pathways
Glycolysis via Dihydroxyacetone phosphate

References
PMID 21676256, PMID 22409430, PMID 21985965, PMID 10731132, PMID 12537568, PMID 12537572